KBase model GCF_000299095.1: Fructose and mannose metabolism
Organism: alpha proteobacterium HIMB5
4 reactions and 4 genes.
The model file names no subsystems; reactions are grouped by the subsystem or pathway that their identifiers have in BiGG, VMH, KEGG or MetaCyc, so a group may be only a fragment of its pathway.

reaction | equation | compartment | EC | gene rule | PMID
rxn03962_c0: GDP-L-fucose:NADP+ 4-oxidoreductase (3,5-epimerizing) | NADP + GDP-L-fucose <-> NADPH + H+ + GDP-4-dehydro-D-rhamnose | cytosol | 1.1.1.271 | HIMB5_RS05355 | -
rxn01329_c0: D-Mannose 6-phosphate 1,6-phosphomutase | D-mannose-6-phosphate <-> D-Mannose1-phosphate | cytosol | 5.4.2.8 | HIMB5_RS02140 | -
rxn00640_c0: GDP:D-mannose-1-phosphate guanylyltransferase | GDP + D-Mannose1-phosphate <-> Phosphate + GDP-mannose | cytosol | 2.7.7.22 | HIMB5_RS02975 | -
rxn00642_c0: GDP-mannose 4,6-hydro-lyase (GDP-4-dehydro-6-deoxy-D-mannose-forming) | GDP-mannose -> H2O + GDP-4-dehydro-D-rhamnose | cytosol | 4.2.1.47 | HIMB5_RS05360 | -